# Quorum sensing - Serratia sp. UGAL515B_01
KEGG pathway seru02024
Organism: Serratia sp. UGAL515B_01 (Prokaryotes > Bacteria > Enterobacteria > Serratia)
Genes are placed on KEGG's reference pathway by orthology. The organism may not use every step.
Only part of this genome's gene assignments is listed here.
Class: Cellular Processes > Cellular community - prokaryotes

[Interactions and regulation (reference wiring, genes placed by orthology)]
crp induces expression of zur.

[Genes]
ribA (OK023_08790): GTP cyclohydrolase II [K01497; EC 3.5.4.25]
OK023_08845: anthranilate synthase component 1 [K01657; EC 4.1.3.27]
livH (OK023_18870): branched-chain amino acid transport system permease protein [K01997]
secE (OK023_00345): preprotein translocase subunit SecE [K03073]
secG (OK023_00965): preprotein translocase subunit SecG [K03075]
secY (OK023_15965): preprotein translocase subunit SecY [K03076]
yajC (OK023_13365): preprotein translocase subunit YajC [K03210]
yidC (OK023_17505): YidC/Oxa1 family membrane protein insertase [K03217]
glrR (OK023_11510): two-component system, NtrC family, response regulator GlrR [K07715]
zur (OK023_15695): Fur family transcriptional regulator, zinc uptake regulator [K09823]
oppF (OK023_08165): oligopeptide transport system ATP-binding protein [K10823]
crp (OK023_16220): CRP/FNR family transcriptional regulator, cyclic AMP receptor protein [K10914]
ribD (OK023_13340): diaminohydroxyphosphoribosylaminopyrimidine deaminase / 5-amino-6-(5-phosphoribosylamino)uracil reductase [K11752; EC 3.5.4.26, 1.1.1.193]
